Path2Models BMID000000142325: Biosynthesis of ansamycins
Organism: Listeria monocytogenes serotype 4a (strain M7)
1 reaction and 3 genes.
The model assigns no subsystems; reactions are grouped by the KEGG pathway of their KEGG reaction, so a group may be only a fragment of its pathway. Arrows are two-way because the pipeline did not curate directions.

1. sedoheptulose-7-phosphate:D-glyceraldehyde-3-phosphate glycolaldehydetransferase (MNXR60191_i), EC 2.2.1.-, 2.2.1.1
   sedoheptulose 7-phosphate(2-) + 1-deoxy-1-imino-D-erythrose 4-phosphate <=> 3-amino-3-deoxy-D-fructose 6-phosphate + D-ribose 5-phosphate  (intracellular)
   Genes: LMM7_0370 or LMM7_1390 or LMM7_2772

Genes: LMM7_0370, LMM7_1390, LMM7_2772